Cardiolipin Biosynthesis CL(18:2(9Z,12Z)/14:0/18:0/20:2(11Z,14Z)) (SMP0216675)

Organism: Homo sapiens
Category: Metabolite Pathway / Metabolic

Description:
Cardiolipin (CL) is an important component of the inner mitochondrial membrane where it constitutes about 20% of the total lipid composition. It is essential for the optimal function of numerous enzymes that are involved in mitochondrial energy metabolism (Wikipedia). Cardiolipin biosynthesis occurs mainly in the mitochondria, but there also exists an alternative synthesis route for CDP-diacylglycerol that takes place in the endoplasmic reticulum. This second route may supplement this pathway. All membrane-localized enzymes are coloured dark green in the image. First, dihydroxyacetone phosphate (or glycerone phosphate) from glycolysis is used by the cytosolic enzyme glycerol-3-phosphate dehydrogenase [NAD(+)] to synthesize sn-glycerol 3-phosphate. Second, the mitochondrial outer membrane enzyme glycerol-3-phosphate acyltransferase esterifies an acyl-group to the sn-1 position of sn-glycerol 3-phosphate to form 1-acyl-sn-glycerol 3-phosphate (lysophosphatidic acid or LPA). Third, the enzyme 1-acyl-sn-glycerol-3-phosphate acyltransferase converts LPA into phosphatidic acid (PA or 1,2-diacyl-sn-glycerol 3-phosphate) by esterifying an acyl-group to the sn-2 position of the glycerol backbone. PA is then transferred to the inner mitochondrial membrane to continue cardiolipin synthesis. Fourth, magnesium-dependent phosphatidate cytidylyltransferase catalyzes the conversion of PA into CDP-diacylglycerol. Fifth, CDP-diacylglycerol--glycerol-3-phosphate 3-phosphatidyltransferase synthesizes phosphatidylglycerophosphate (PGP). Sixth, phosphatidylglycerophosphatase and protein-tyrosine phosphatase dephosphorylates PGP to form phosphatidylglycerol (PG). Last, cardiolipin synthase catalyzes the synthesis of cardiolipin by transferring a phosphatidyl group from a second CDP-diacylglycerol to PG. It requires a divalent metal cation cofactor.

References:
PMID 16678169, PMID 21173190, PMID 22409430, PMID 18238778, PMID 16460752, PMID 24549054, PMID 7772607, PMID 14702039, PMID 17974005